AGORA2 Escherichia coli 2762100: Vitamin A metabolism
Organism: Escherichia coli 2762100
6 reactions and 15 genes.

1. Retinol Dehydrogenase (All-Trans), EC 1.1.1.1, 1.1.1.105
   NAD+ + All-trans-Retinol <=> H+ + NADH + All-trans-Retinal  (cytosol)
   Genes: EC2762100_RS16865 or EC2762100_RS01955 or WP_001058802.1 or WP_001301151.1 or EC2762100_RS18095 or WP_071596638.1 or EC2762100_RS29355 or EC2762100_RS05405 or WP_000741518.1 or EC2762100_RS22665

2. Retinal Dehydrogenase, EC 1.2.1.36
   H2O + NAD+ + All-trans-Retinal => 2 H+ + NADH + all-trans-retinoate  (cytosol)
   Genes: EC2762100_RS17315

3. Retinol Isomerase (11-Cis), EC 5.2.1.7
   All-trans-Retinol <=> 11-cis-retinol  (cytosol)
   Genes: WP_001216325.1

4. Long-Chain-Alcohol O-Fatty-Acyltransferase, EC 2.3.1.75, 2.3.1.76, 2.3.1.135
   Palmitoyl-CoA (n-C16:0CoA) + 11-cis-retinol <=> 11-Cis-Retinyl-Palmitate + CoA  (cytosol)
   Genes: EC2762100_RS12330 or WP_000086722.1 or WP_001735556.1

5. Acyl-CoA:retinol O-acyltransferase
   Acyl coenzyme A + All-trans-Retinol <=> Retinyl Ester + CoA + H+  (cytosol)
   Genes: WP_000086722.1 or WP_001735556.1 or EC2762100_RS12330

6. retinal:NAD+ oxidoreductase
   9-cis-Retinal + H2O + NAD+ <=> 9-cis-retinoate + 2 H+ + NADH  (cytosol)
   Genes: EC2762100_RS17315